Recon2.2_FBC_trimmed_final (PhysiCelldFBA/dfba_sbml_models): Pyrimidine synthesis
Organism: an organism or community that the file does not name
8 reactions and 6 genes.
The model file names no subsystems; reactions are grouped by the subsystem or pathway that their identifiers have in BiGG, VMH, KEGG or MetaCyc, so a group may be only a fragment of its pathway.

reaction | equation | compartment | EC | gene rule | PMID
RE0452 | dATP(4-) + dTMP(2-) <=> dADP(3-) + dTDP(3-) | mitochondrion | - | - | -
RE0453 | dATP(4-) + dTDP(3-) <=> dADP(3-) + dTTP(4-) | mitochondrion | - | HGNC_7852 | -
RE0453 | dATP(4-) + dTDP(3-) <=> dADP(3-) + dTTP(4-) | cytoplasm | - | - | -
RE2954 | dTDP(3-) + H+ + phosphoenolpyruvate <=> dTTP(4-) + pyruvate | cytoplasm | - | HGNC_9021 | -
RE0453 | dATP(4-) + dTDP(3-) <=> dADP(3-) + dTTP(4-) | nucleus | - | HGNC_7849 or HGNC_7850 | -
RE1530 | dGTP + 2'-deoxyuridine <=> dGDP(2-) + dUMP(2-) + H+ | cytoplasm | - | - | -
RE1530 | dGTP + 2'-deoxyuridine <=> dGDP(2-) + dUMP(2-) + H+ | mitochondrion | - | HGNC_11831 | -
dTMP kinase in mitochondria | ATP(4-) + dTMP(2-) => ADP(3-) + dTDP(3-) | mitochondrion | 2.7.4.12, 2.7.4.13, 2.7.4.9 | HGNC_3061 | -